De Novo Triacylglycerol Biosynthesis TG(20:2(11Z,14Z)/20:4(5Z,8Z,11Z,14Z)/20:2(11Z,14Z)) (SMP0034714, PW035616)

Organism: Homo sapiens
Category: Metabolic

Summary
A triglyceride (TG, triacylglycerol, TAG, or triacylglyceride) is an ester derived from glycerol and three fatty acids. Triglycerides are the main constituents of body fat in humans and other animals, as well as vegetable fat. They are also present in the blood to enable the bidirectional transference of adipose fat and blood glucose from the liver, and are a major component of human skin oils. (Wikipedia) De novo biosynthesis of triglycerides is also known as the phosphatidic acid pathway, and it is mainly associated with the liver and adipose tissue. All membrane-localized enzymes are coloured dark green in the image. First, dihydroxyacetone phosphate (or glycerone phosphate) from glycolysis is used by the cytosolic enzyme glycerol-3-phosphate dehydrogenase [NAD(+)] to synthesize sn-glycerol 3-phosphate. Second, the mitochondrial outer membrane enzyme glycerol-3-phosphate acyltransferase esterifies an acyl-group to the sn-1 position of sn-glycerol 3-phosphate to form 1-acyl-sn-glycerol 3-phosphate (lysophosphatidic acid or LPA). The next three steps are localized to the endoplasmic reticulum membrane. The enzyme 1-acyl-sn-glycerol-3-phosphate acyltransferase converts LPA into phosphatidic acid (1,2-diacyl-sn-glycerol 3-phosphate) by esterifying an acyl-group to the sn-2 position of the glycerol backbone. Next, magnesium-dependent phosphatidate phosphatase catalyzes the conversion of phosphatidic acid into diacylglycerol. Last, the enzyme diacylglycerol O-acyltransferase synthesizes triacylglycerol from diacylglycerol and a fatty acyl-CoA.

Reactions
1. NADH + Dihydroxyacetone phosphate + Hydrogen Ion => NAD + Glycerol 3-phosphate; enzyme: Glycerol-3-phosphate dehydrogenase [NAD(+)], cytoplasmic (GPD1)
2. Eicosadienoyl-CoA + Glycerol 3-phosphate => Coenzyme A + LPA(20:2(11Z,14Z)/0:0); enzyme: Glycerol-3-phosphate acyltransferase 1, mitochondrial (GPAM)
3. Arachidonyl-CoA + LPA(20:2(11Z,14Z)/0:0) => Coenzyme A + PA(20:2(11Z,14Z)/20:4(5Z,8Z,11Z,14Z)); enzyme: 1-acyl-sn-glycerol-3-phosphate acyltransferase alpha (AGPAT1)
4. Water + PA(20:2(11Z,14Z)/20:4(5Z,8Z,11Z,14Z)) => DG(20:2(11Z,14Z)/20:4(5Z,8Z,11Z,14Z)/0:0) + Phosphate; enzyme: Phosphatidate phosphatase LPIN1 (LPIN1)
5. DG(20:2(11Z,14Z)/20:4(5Z,8Z,11Z,14Z)/0:0) + Eicosadienoyl-CoA => Coenzyme A + TG(20:2(11Z,14Z)/20:4(5Z,8Z,11Z,14Z)/20:2(11Z,14Z)); enzyme: Diacylglycerol O-acyltransferase 1 (DGAT1)

Linked pathways
Glycolysis via Dihydroxyacetone phosphate

Proteins
Glycerol-3-phosphate acyltransferase 1, mitochondrial (GPAM, Q9HCL2); Glycerol-3-phosphate dehydrogenase [NAD(+)], cytoplasmic (GPD1, P21695); 1-acyl-sn-glycerol-3-phosphate acyltransferase alpha (AGPAT1, Q99943); Diacylglycerol O-acyltransferase 1 (DGAT1, O75907); Phosphatidate phosphatase LPIN1 (LPIN1, Q14693)

Metabolites
Arachidonyl-CoA; Coenzyme A; DG(20:2(11Z,14Z)/20:4(5Z,8Z,11Z,14Z)/0:0); Dihydroxyacetone phosphate; Eicosadienoyl-CoA; Glycerol 3-phosphate; Hydrogen Ion; LPA(20:2(11Z,14Z)/0:0); NAD; NADH; PA(20:2(11Z,14Z)/20:4(5Z,8Z,11Z,14Z)); Phosphate; TG(20:2(11Z,14Z)/20:4(5Z,8Z,11Z,14Z)/20:2(11Z,14Z)); Water

References
PMID 18238778, PMID 21873652, PMID 16214399, PMID 8944226, PMID 24549054, PMID 7772607, PMID 14702039, PMID 17974005